One subsystem of ectocyc_23_juillet_correct_with_REVERSE (sthiele/pyasp), a genome-scale metabolic model of an organism or community that the file does not name: 4 reactions.
The model file names no subsystems; reactions are grouped by the subsystem or pathway that their identifiers have in BiGG, VMH, KEGG or MetaCyc, so a group may be only a fragment of its pathway.

1. RXN66-169
   cotinine: C10H12N2O + a reduced flavoprotein: + oxygen: O2 ⇌ N+-hydroxymethyl-norcotinine: C10H12N2O2 + an oxidized flavoprotein: + H2O: H2O  (CCO-CYTOSOL)

2. RXN66-170
   N+-hydroxymethyl-norcotinine: C10H12N2O2 + a reduced flavoprotein: + oxygen: O2 ⇌ norcotinine: C9H10N2O + an oxidized flavoprotein: + H2O: H2O  (CCO-CYTOSOL)

3. RXN66-163
   cotinine: C10H12N2O + a reduced flavoprotein: + oxygen: O2 ⇌ 5+-hydroxycotinine: C10H12N2O2 + an oxidized flavoprotein: + H2O: H2O  (CCO-CYTOSOL)

4. RXN66-161
   cotinine: C10H12N2O + a reduced flavoprotein: + oxygen: O2 ⇌ trans-3+-hydroxycotinine: C10H12N2O2 + an oxidized flavoprotein: + H2O: H2O  (CCO-CYTOSOL)

Subsystem: nicotine degradation V